ecModel_batch (SysBioChalmers/EnzymeConstrained_humanModels): Fatty acid biosynthesis (odd-chain)
Organism: Homo sapiens
29 reactions and 1 gene.

reaction | equation | compartment | EC | gene rule | PMID
(No1) | [ACP] [cytosol] + propanoyl-CoA [cytosol] + 6.6138e-11 prot_P49327 [extracellular] => CoA [cytosol] + propanoyl-[ACP] [cytosol] | several | - | FASN | -
(No1) | H+ [cytosol] + malonyl-[ACP] [cytosol] + propanoyl-[ACP] [cytosol] + 6.6138e-11 prot_P49327 [extracellular] => [ACP] [cytosol] + 3-oxopentanoyl-[ACP] [cytosol] + CO2 [cytosol] | several | - | FASN | -
(No1) | 3-oxopentanoyl-[ACP] [cytosol] + H+ [cytosol] + NADPH [cytosol] + 8.0585e-07 prot_P49327 [extracellular] => 3-hydroxypentanoyl-[ACP] [cytosol] + NADP+ [cytosol] | several | - | FASN | -
(No1) | 3-hydroxypentanoyl-[ACP] [cytosol] + 6.6138e-11 prot_P49327 [extracellular] => (2E)-pentenoyl-[ACP] [cytosol] + H2O [cytosol] | several | - | FASN | -
(No1) | (2E)-pentenoyl-[ACP] [cytosol] + H+ [cytosol] + NADPH [cytosol] + 8.0585e-07 prot_P49327 [extracellular] => NADP+ [cytosol] + pentanoyl-[ACP] [cytosol] | several | - | FASN | -
(No1) | H+ [cytosol] + malonyl-[ACP] [cytosol] + pentanoyl-[ACP] [cytosol] + 6.6138e-11 prot_P49327 [extracellular] => [ACP] [cytosol] + 3-oxoheptanoyl-[ACP] [cytosol] + CO2 [cytosol] | several | - | FASN | -
(No1) | 3-oxoheptanoyl-[ACP] [cytosol] + H+ [cytosol] + NADPH [cytosol] + 8.0585e-07 prot_P49327 [extracellular] => 3-hydroxyheptanoyl-[ACP] [cytosol] + NADP+ [cytosol] | several | - | FASN | -
(No1) | 3-hydroxyheptanoyl-[ACP] [cytosol] + 6.6138e-11 prot_P49327 [extracellular] => (2E)-heptenoyl-[ACP] [cytosol] + H2O [cytosol] | several | - | FASN | -
(No1) | (2E)-heptenoyl-[ACP] [cytosol] + H+ [cytosol] + NADPH [cytosol] + 8.0585e-07 prot_P49327 [extracellular] => heptanoyl-[ACP] [cytosol] + NADP+ [cytosol] | several | - | FASN | -
(No1) | H+ [cytosol] + heptanoyl-[ACP] [cytosol] + malonyl-[ACP] [cytosol] + 6.6138e-11 prot_P49327 [extracellular] => [ACP] [cytosol] + 3-oxononanoyl-[ACP] [cytosol] + CO2 [cytosol] | several | - | FASN | -
(No1) | 3-oxononanoyl-[ACP] [cytosol] + H+ [cytosol] + NADPH [cytosol] + 8.0585e-07 prot_P49327 [extracellular] => 3-hydroxynonanoyl-[ACP] [cytosol] + NADP+ [cytosol] | several | - | FASN | -
(No1) | 3-hydroxynonanoyl-[ACP] [cytosol] + 6.6138e-11 prot_P49327 [extracellular] => (2E)-nonenoyl-[ACP] [cytosol] + H2O [cytosol] | several | - | FASN | -
(No1) | (2E)-nonenoyl-[ACP] [cytosol] + H+ [cytosol] + NADPH [cytosol] + 8.0585e-07 prot_P49327 [extracellular] => NADP+ [cytosol] + nonanoyl-[ACP] [cytosol] | several | - | FASN | -
(No1) | H+ [cytosol] + malonyl-[ACP] [cytosol] + nonanoyl-[ACP] [cytosol] + 6.6138e-11 prot_P49327 [extracellular] => [ACP] [cytosol] + 3-oxoundecanoyl-[ACP] [cytosol] + CO2 [cytosol] | several | - | FASN | -
(No1) | 3-oxoundecanoyl-[ACP] [cytosol] + H+ [cytosol] + NADPH [cytosol] + 8.0585e-07 prot_P49327 [extracellular] => 3-hydroxyundecanoyl-[ACP] [cytosol] + NADP+ [cytosol] | several | - | FASN | -
(No1) | 3-hydroxyundecanoyl-[ACP] [cytosol] + 6.6138e-11 prot_P49327 [extracellular] => (2E)-undecenoyl-[ACP] [cytosol] + H2O [cytosol] | several | - | FASN | -
(No1) | (2E)-undecenoyl-[ACP] [cytosol] + H+ [cytosol] + NADPH [cytosol] + 8.0585e-07 prot_P49327 [extracellular] => NADP+ [cytosol] + undecanoyl-[ACP] [cytosol] | several | - | FASN | -
(No1) | H+ [cytosol] + malonyl-[ACP] [cytosol] + undecanoyl-[ACP] [cytosol] + 6.6138e-11 prot_P49327 [extracellular] => [ACP] [cytosol] + 3-oxotridecanoyl-[ACP] [cytosol] + CO2 [cytosol] | several | - | FASN | -
(No1) | 3-oxotridecanoyl-[ACP] [cytosol] + H+ [cytosol] + NADPH [cytosol] + 8.0585e-07 prot_P49327 [extracellular] => 3-hydroxytridecanoyl-[ACP] [cytosol] + NADP+ [cytosol] | several | - | FASN | -
(No1) | 3-hydroxytridecanoyl-[ACP] [cytosol] + 6.6138e-11 prot_P49327 [extracellular] => (2E)-tridecenoyl-[ACP] [cytosol] + H2O [cytosol] | several | - | FASN | -
(No1) | (2E)-tridecenoyl-[ACP] [cytosol] + H+ [cytosol] + NADPH [cytosol] + 8.0585e-07 prot_P49327 [extracellular] => NADP+ [cytosol] + tridecanoyl-[ACP] [cytosol] | several | - | FASN | -
(No1) | H+ [cytosol] + malonyl-[ACP] [cytosol] + tridecanoyl-[ACP] [cytosol] + 6.6138e-11 prot_P49327 [extracellular] => [ACP] [cytosol] + 3-oxopentadecanoyl-[ACP] [cytosol] + CO2 [cytosol] | several | - | FASN | -
(No1) | 3-oxopentadecanoyl-[ACP] [cytosol] + H+ [cytosol] + NADPH [cytosol] + 8.0585e-07 prot_P49327 [extracellular] => 3-hydroxypentadecanoyl-[ACP] [cytosol] + NADP+ [cytosol] | several | - | FASN | -
(No1) | 3-hydroxypentadecanoyl-[ACP] [cytosol] + 6.6138e-11 prot_P49327 [extracellular] => (2E)-pentadecenoyl-[ACP] [cytosol] + H2O [cytosol] | several | - | FASN | -
(No1) | (2E)-pentadecenoyl-[ACP] [cytosol] + H+ [cytosol] + NADPH [cytosol] + 8.0585e-07 prot_P49327 [extracellular] => NADP+ [cytosol] + pentadecanoyl-[ACP] [cytosol] | several | - | FASN | -
(No1) | H+ [cytosol] + malonyl-[ACP] [cytosol] + pentadecanoyl-[ACP] [cytosol] + 6.6138e-11 prot_P49327 [extracellular] => [ACP] [cytosol] + 3-oxoheptadecanoyl-[ACP] [cytosol] + CO2 [cytosol] | several | - | FASN | -
(No1) | 3-oxoheptadecanoyl-[ACP] [cytosol] + H+ [cytosol] + NADPH [cytosol] + 8.0585e-07 prot_P49327 [extracellular] => 3-hydroxyheptadecanoyl-[ACP] [cytosol] + NADP+ [cytosol] | several | - | FASN | -
(No1) | 3-hydroxyheptadecanoyl-[ACP] [cytosol] + 6.6138e-11 prot_P49327 [extracellular] => (2E)-heptadecenoyl-[ACP] [cytosol] + H2O [cytosol] | several | - | FASN | -
(No1) | (2E)-heptadecenoyl-[ACP] [cytosol] + H+ [cytosol] + NADPH [cytosol] + 8.0585e-07 prot_P49327 [extracellular] => heptadecanoyl-[ACP] [cytosol] + NADP+ [cytosol] | several | - | FASN | -